Pathway: Metabolic pathways - Mycobacterium tuberculosis BT1 (part 7 of 8)
KEGG pathway mtut01100
Organism: Mycobacterium tuberculosis BT1 (Prokaryotes > Bacteria > Actinomycetota > Mycobacterium)
The steps and any description are KEGG's general ones. This genome's genes are matched to them by orthology.

## Further reactions
- L-Serine <=> 5,10-Methylenetetrahydromethanopterin. L-Serine + 5,6,7,8-Tetrahydromethanopterin <=> 5,10-Methylenetetrahydromethanopterin + Glycine + H2O (R09099, EC 2.1.2.1). Catalysed by glycine hydroxymethyltransferase: glyA2, glyA.
- Chitobiose <=> N-Acetyl-D-glucosamine. Chitobiose + H2O <=> 2 N-Acetyl-D-glucosamine (R00022, EC 3.2.1.52). Catalysed by beta-N-acetylhexosaminidase: lpqI (HKBT1_0254).
- Uroporphyrinogen I <=> Coproporphyrinogen I. Uroporphyrinogen I <=> Coproporphyrinogen I + 4 CO2 (R04972, EC 4.1.1.37). Catalysed by uroporphyrinogen decarboxylase: hemE.
- Protoporphyrin <=> Magnesium protoporphyrin. ATP + Protoporphyrin + Magnesium cation + H2O <=> ADP + Orthophosphate + Magnesium protoporphyrin + 2 H+ (R03877, EC 6.6.1.1). Catalysed by magnesium chelatase subunit D: HKBT1_2993; magnesium chelatase subunit I: HKBT1_1008.
- Heme <=> Heme O. Heme + H2O + trans,trans-Farnesyl diphosphate <=> Heme O + Diphosphate (R07411, EC 2.5.1.141). Catalysed by heme o synthase: ctaB (HKBT1_1544).
- Heme O <=> Heme A. Heme O + H2O + 2 Acceptor <=> Heme A + 2 Reduced acceptor (R07412, EC 1.17.99.9). Catalysed by heme a synthase: HKBT1_1550.
- Hydroxyproline <=> L-1-Pyrroline-3-hydroxy-5-carboxylate. Hydroxyproline + NAD+ <=> L-1-Pyrroline-3-hydroxy-5-carboxylate + NADH + H+ (R03291, EC 1.5.1.2). Catalysed by pyrroline-5-carboxylate reductase: proC.
- Hydroxyproline <=> L-1-Pyrroline-3-hydroxy-5-carboxylate. Hydroxyproline + NADP+ <=> L-1-Pyrroline-3-hydroxy-5-carboxylate + NADPH + H+ (R03293, EC 1.5.1.2). Catalysed by pyrroline-5-carboxylate reductase: proC.
- alpha-D-Ribose 1-phosphate <=> D-Ribose 5-phosphate (R01057, EC 5.4.2.2). Catalysed by phosphoglucomutase: pgmA.
- UMP <=> UTP. UTP + H2O <=> UMP + Diphosphate (R00662, EC 3.6.1.9, 3.6.1.-). Catalysed by nucleoside triphosphate diphosphatase: mazG; nucleoside triphosphate pyrophosphatase: maf.
- UMP <=> Uracil. UMP + Diphosphate <=> Uracil + 5-Phospho-alpha-D-ribose 1-diphosphate (R00966, EC 2.4.2.9). Catalysed by uracil phosphoribosyltransferase: upp (HKBT1_3487); pyrimidine operon attenuation protein / uracil phosphoribosyltransferase: pyrR (HKBT1_1467).
- Thiamin diphosphate <=> Thiamin monophosphate. Thiamin diphosphate + H2O <=> Thiamin monophosphate + Orthophosphate (R00615, EC 3.6.1.-). Catalysed by ribosome biogenesis GTPase / thiamine phosphate phosphatase: HKBT1_3405.
- Thiamin diphosphate <=> Thiamin triphosphate. Thiamin diphosphate + ADP <=> Thiamin triphosphate + AMP (R11319, EC 2.7.4.3). Catalysed by adenylate kinase: adk.
- 1-Phosphatidyl-D-myo-inositol <=> Inositol 1-phosphate. 1-Phosphatidyl-D-myo-inositol + H2O <=> Inositol 1-phosphate + 1,2-Diacyl-sn-glycerol (R03332, EC 3.1.4.3). Catalysed by phospholipase C: plcC (HKBT1_2478), plcB (HKBT1_2479), plcA (HKBT1_2480).
- Inositol 1-phosphate <=> myo-Inositol. Inositol 1-phosphate + H2O <=> myo-Inositol + Orthophosphate (R01185, EC 3.1.3.25). Catalysed by myo-inositol-1(or 4)-monophosphatase: impA, suhB.
- 1-Phosphatidyl-D-myo-inositol <=> Phosphatidyl-myo-inositol monomannoside. GDP-D-mannose + 1-Phosphatidyl-D-myo-inositol <=> GDP + Phosphatidyl-myo-inositol monomannoside (R12038, EC 2.4.1.345). Catalysed by phosphatidyl-myo-inositol alpha-mannosyltransferase: pimA (HKBT1_2753).
- Phosphatidyl-myo-inositol monomannoside <=> Triacylated phosphatidyl-myo-inositol monomannoside. Acyl-CoA + Phosphatidyl-myo-inositol monomannoside <=> CoA + Triacylated phosphatidyl-myo-inositol monomannoside (R12039, EC 2.3.1.265). Catalysed by phosphatidylinositol dimannoside acyltransferase: HKBT1_2754.
- Triacylated phosphatidyl-myo-inositol monomannoside <=> Triacylated phosphatidyl-myo-inositol dimannoside. GDP-D-mannose + Triacylated phosphatidyl-myo-inositol monomannoside <=> GDP + Triacylated phosphatidyl-myo-inositol dimannoside (R12041, EC 2.4.1.346). Catalysed by phosphatidyl-myo-inositol dimannoside synthase: HKBT1_2307.
- Phosphatidyl-myo-inositol monomannoside <=> Phosphatidyl-myo-inositol dimannoside. GDP-D-mannose + Phosphatidyl-myo-inositol monomannoside <=> GDP + Phosphatidyl-myo-inositol dimannoside (R12040, EC 2.4.1.346). Catalysed by phosphatidyl-myo-inositol dimannoside synthase: HKBT1_2307.
- Phosphatidyl-myo-inositol dimannoside <=> Triacylated phosphatidyl-myo-inositol dimannoside. Acyl-CoA + Phosphatidyl-myo-inositol dimannoside <=> CoA + Triacylated phosphatidyl-myo-inositol dimannoside (R12042, EC 2.3.1.265). Catalysed by phosphatidylinositol dimannoside acyltransferase: HKBT1_2754.
- 2-Polyprenyl-6-methoxy-1,4-benzoquinone <=> 2-Polyprenyl-3-methyl-6-methoxy-1,4-benzoquinone. 2-Polyprenyl-6-methoxy-1,4-benzoquinone + S-Adenosyl-L-methionine <=> 2-Polyprenyl-3-methyl-6-methoxy-1,4-benzoquinone + S-Adenosyl-L-homocysteine (R08774). Catalysed by demethylmenaquinone methyltransferase / 2-methoxy-6-polyprenyl-1,4-benzoquinol methylase: menH.
- Links Ubiquinol and Ubiquinone. 2 Ubiquinol + Oxygen + 4 H+ <=> 2 Ubiquinone + 2 H2O + 4 H+ (R11325, EC 7.1.1.7). Catalysed by cytochrome bd ubiquinol oxidase subunit I: cydA (HKBT1_1712); cytochrome bd ubiquinol oxidase subunit II: cydB (HKBT1_1711).
- L-Homocysteine <=> L-Methionine. S-Methyl-L-methionine + L-Homocysteine <=> 2 L-Methionine (R11063, EC 2.1.1.10). Catalysed by homocysteine S-methyltransferase: mmuM (HKBT1_2596).
- meso-2,6-Diaminoheptanedioate <=> UDP-N-acetylmuramoyl-L-alanyl-gamma-D-glutamyl-meso-2,6-diaminopimelate. ATP + UDP-N-acetylmuramoyl-L-alanyl-D-glutamate + meso-2,6-Diaminoheptanedioate <=> ADP + Orthophosphate + UDP-N-acetylmuramoyl-L-alanyl-gamma-D-glutamyl-meso-2,6-diaminopimelate (R02788, EC 6.3.2.13). Catalysed by UDP-N-acetylmuramoyl-L-alanyl-D-glutamate--2,6-diaminopimelate ligase: murE (HKBT1_2278).
- UDP-N-acetylmuramoyl-L-alanyl-gamma-D-glutamyl-meso-2,6-diaminopimelate <=> UDP-N-acetylmuramoyl-L-alanyl-D-glutamyl-6-carboxy-L-lysyl-D-alanyl-D-alanine. ATP + UDP-N-acetylmuramoyl-L-alanyl-gamma-D-glutamyl-meso-2,6-diaminopimelate + D-Alanyl-D-alanine <=> ADP + Orthophosphate + UDP-N-acetylmuramoyl-L-alanyl-D-glutamyl-6-carboxy-L-lysyl-D-alanyl-D-alanine (R04617, EC 6.3.2.10). Catalysed by UDP-N-acetylmuramoyl-tripeptide--D-alanyl-D-alanine ligase: murF (HKBT1_2277).
- UDP-N-acetylmuramoyl-L-alanyl-D-glutamyl-6-carboxy-L-lysyl-D-alanyl-D-alanine <=> Undecaprenyl-diphospho-N-acetylmuramoyl-L-alanyl-D-glutamyl-meso-2,6-diaminopimeloyl-D-alanyl-D-alanine. UDP-N-acetylmuramoyl-L-alanyl-D-glutamyl-6-carboxy-L-lysyl-D-alanyl-D-alanine + di-trans,poly-cis-Undecaprenyl phosphate <=> UMP + Undecaprenyl-diphospho-N-acetylmuramoyl-L-alanyl-D-glutamyl-meso-2,6-diaminopimeloyl-D-alanyl-D-alanine (R05630, EC 2.7.8.13). Catalysed by phospho-N-acetylmuramoyl-pentapeptide-transferase: mraY (HKBT1_2276).
- Undecaprenyl-diphospho-N-acetylmuramoyl-L-alanyl-D-glutamyl-meso-2,6-diaminopimeloyl-D-alanyl-D-alanine <=> Undecaprenyl-diphospho-N-acetylmuramoyl-(N-acetylglucosamine)-L-alanyl-D-glutamyl-meso-2,6-diaminopimeloyl-D-alanyl-D-alanine. Undecaprenyl-diphospho-N-acetylmuramoyl-L-alanyl-D-glutamyl-meso-2,6-diaminopimeloyl-D-alanyl-D-alanine + UDP-N-acetyl-alpha-D-glucosamine <=> Undecaprenyl-diphospho-N-acetylmuramoyl-(N-acetylglucosamine)-L-alanyl-D-glutamyl-meso-2,6-diaminopimeloyl-D-alanyl-D-alanine + UDP (R05032, EC 2.4.1.227). Catalysed by UDP-N-acetylglucosamine--N-acetylmuramyl-(pentapeptide) pyrophosphoryl-undecaprenol N-acetylglucosamine transferase: murG (HKBT1_2273).
- UDP-glucose <=> D-Glucose 1-phosphate. UDP-glucose + H2O <=> UMP + D-Glucose 1-phosphate (R00287, EC 3.6.1.9). Catalysed by nucleoside triphosphate diphosphatase: mazG.
- Sucrose <=> D-Glucose + D-Fructose. Sucrose + H2O <=> D-Fructose + D-Glucose (R00801, EC 3.2.1.20). Catalysed by alpha-glucosidase: aglA (HKBT1_2610).
- alpha,alpha-Trehalose <=> D-Glucose. alpha,alpha-Trehalose + H2O <=> 2 D-Glucose (R00010, EC 3.2.1.28). Catalysed by alpha,alpha-trehalase: otsB1 (HKBT1_2112); alpha,alpha-trehalase: HKBT1_2535.
- UDP-glucose <=> alpha,alpha'-Trehalose 6-phosphate. UDP-glucose + alpha-D-Glucose 6-phosphate <=> UDP + alpha,alpha'-Trehalose 6-phosphate (R02737, EC 2.4.1.15). Catalysed by trehalose 6-phosphate synthase: otsA (HKBT1_3692).
- alpha,alpha'-Trehalose 6-phosphate <=> alpha,alpha-Trehalose. alpha,alpha'-Trehalose 6-phosphate + H2O <=> alpha,alpha-Trehalose + Orthophosphate (R02778, EC 3.1.3.12). Catalysed by trehalose 6-phosphate phosphatase: otsB2 (HKBT1_3560).
- Cellobiose <=> D-Glucose. Cellobiose + H2O <=> 2 D-Glucose (R00306, EC 3.2.1.21). Catalysed by beta-glucosidase: bglS.
- Cellulose <=> Cellodextrin. Cellulose + H2O <=> Cellulose + Cellodextrin (R11307, EC 3.2.1.4). Catalysed by endoglucanase: celA1 (HKBT1_0067), celA2a (HKBT1_1154), celA2b (HKBT1_1155).
- Cellodextrin <=> Cellobiose. Cellodextrin + (n-2) H2O <=> (n-2) D-Glucose + Cellobiose (R02887, EC 3.2.1.21). Catalysed by beta-glucosidase: bglS.
- Cellodextrin <=> Cellobiose (R11308, EC 3.2.1.4). Catalysed by endoglucanase: celA1, celA2a, celA2b.
- beta-D-Glucoside <=> D-Glucose. beta-D-Glucoside + H2O <=> D-Glucose + ROH (R03527, EC 3.2.1.21). Catalysed by beta-glucosidase: bglS.
- D-Glucuronolactone <=> D-Glucarate. D-Glucuronolactone + NAD+ + 2 H2O <=> D-Glucarate + NADH + H+ (R02957, EC 1.2.1.3). Catalysed by aldehyde dehydrogenase (NAD+): HKBT1_0158, HKBT1_0239, aldA.
- O-Succinyl-L-homoserine <=> 2-Oxobutanoate. O-Succinyl-L-homoserine + H2O <=> 2-Oxobutanoate + Succinate + Ammonia (R00999, EC 2.5.1.48). Catalysed by cystathionine gamma-synthase: metB.
- O-Succinyl-L-homoserine <=> L-Homocysteine. O-Succinyl-L-homoserine + Hydrogen sulfide <=> L-Homocysteine + Succinate (R01288, EC 2.5.1.48, 2.5.1.-). Catalysed by cystathionine gamma-synthase: metB; O-succinylhomoserine sulfhydrylase: metZ (HKBT1_0406).
- Indole-3-acetaldehyde <=> Indole-3-acetate. Indole-3-acetaldehyde + NAD+ + H2O <=> Indole-3-acetate + NADH + H+ (R02678, EC 1.2.1.3). Catalysed by aldehyde dehydrogenase (NAD+): HKBT1_0158, HKBT1_0239, aldA.
- (Indol-3-yl)acetamide <=> Indole-3-acetate. (Indol-3-yl)acetamide + H2O <=> Indole-3-acetate + Ammonia (R03096, EC 3.5.1.4). Catalysed by amidase: amiB2, amiA2, amiC, HKBT1_3339, amiD.
- 3-Hydroxyanthranilate <=> Cinnavalininate. 2 3-Hydroxyanthranilate + 4 Oxygen <=> Cinnavalininate + 2 Superoxide + 2 Hydrogen peroxide + 2 H+ (R02670, EC 1.11.1.21). Catalysed by catalase-peroxidase: katG.
- Nicotinate D-ribonucleotide <=> Nicotinate. Nicotinate D-ribonucleotide + Diphosphate + ADP + Orthophosphate <=> Nicotinate + 5-Phospho-alpha-D-ribose 1-diphosphate + ATP + H2O + H+ (R01724, EC 6.3.4.21). Catalysed by nicotinate phosphoribosyltransferase: HKBT1_0599, HKBT1_1414.
- Nicotinate <=> Nicotinamide. Nicotinamide + H2O <=> Nicotinate + Ammonia (R01268, EC 3.5.1.19). Catalysed by nicotinamidase/pyrazinamidase: pncA (HKBT1_2158).
- Nicotinate D-ribonucleotide <=> Deamino-NAD+. Deamino-NAD+ + H2O <=> AMP + Nicotinate D-ribonucleotide (R03004, EC 3.6.1.22, 3.6.1.9). Catalysed by NAD+ diphosphatase: nudC (HKBT1_3371); nucleoside triphosphate diphosphatase: mazG.
- Nicotinate D-ribonucleoside <=> Nicotinate. Nicotinate D-ribonucleoside + Orthophosphate <=> Nicotinate + alpha-D-Ribose 1-phosphate + H+ (R02295, EC 2.4.2.1). Catalysed by purine-nucleoside phosphorylase: deoD.
- NAD+ <=> NADP+. ATP + NAD+ <=> ADP + NADP+ (R00104, EC 2.7.1.23). Catalysed by NAD+ kinase: ppnK (HKBT1_1785).
- NAD+ <=> NADP+. NADPH + NAD+ <=> NADP+ + NADH (R00112, EC 1.6.1.1). Catalysed by NAD(P) transhydrogenase: sthA (HKBT1_2856).
- NAD+ <=> Nicotinamide. NAD+ + Histone N6-acetyl-L-lysine + H2O <=> Nicotinamide + Histone-L-lysine + O-Acetyl-ADP-ribose + H+ (R10633, EC 2.3.1.286). Catalysed by NAD-dependent protein deacetylase/lipoamidase: HKBT1_1225.
- NAD+ <=> Nicotinamide. NAD+ + Protein N6-acetyl-L-lysine + H2O <=> Nicotinamide + Protein lysine + O-Acetyl-ADP-ribose + H+ (R10634, EC 2.3.1.286). Catalysed by NAD-dependent protein deacetylase/lipoamidase: HKBT1_1225.
- NAD+ <=> NADP+. NADPH + NAD+ + H+ <=> NADP+ + NADH + H+ (R13176, EC 7.1.1.1). Catalysed by proton-translocating NAD(P)+ transhydrogenase subunit alpha: pntAa (HKBT1_0169), pntAb (HKBT1_0170); proton-translocating NAD(P)+ transhydrogenase subunit beta: pntB (HKBT1_0171).
- dGDP <=> dGTP. dGTP + Pyruvate <=> dGDP + Phosphoenolpyruvate (R01858, EC 2.7.1.40). Catalysed by pyruvate kinase: pykA.
- dGDP <=> dGMP. ATP + dGMP <=> ADP + dGDP (R02090, EC 2.7.4.8). Catalysed by guanylate kinase: gmk.
- dCDP <=> dCMP. ATP + dCMP <=> ADP + dCDP (R01665, EC 2.7.4.25). Catalysed by CMP/dCMP kinase: cmk.
- Links Enzyme N6-(lipoyl)lysine + 4-Methyl-2-oxopentanoate and [Dihydrolipoyllysine-residue (2-methylpropanoyl)transferase] S-(3-methylbutanoyl)dihydrolipoyllysine. 4-Methyl-2-oxopentanoate + Enzyme N6-(lipoyl)lysine <=> [Dihydrolipoyllysine-residue (2-methylpropanoyl)transferase] S-(3-methylbutanoyl)dihydrolipoyllysine + CO2 (R01702, EC 1.2.4.4). Catalysed by 2-oxoisovalerate dehydrogenase E1 component subunit alpha: pdhA; 2-oxoisovalerate dehydrogenase E1 component subunit beta: pdhB.
- L-Alanine <=> Pyruvate. L-Alanine + NAD+ + H2O <=> Pyruvate + Ammonia + NADH + H+ (R00396, EC 1.4.1.1). Catalysed by alanine dehydrogenase: ald (HKBT1_2925).
- L-Alanine <=> D-Alanine (R00401, EC 5.1.1.1). Catalysed by alanine racemase: alr (HKBT1_3614).
- Formyl-CoA <=> Oxalyl-CoA. Oxalyl-CoA <=> Formyl-CoA + CO2 (R01908, EC 4.1.1.8). Catalysed by oxalyl-CoA decarboxylase: HKBT1_0128.
- L-Citrulline <=> L-Arginine. L-Arginine + H2O <=> L-Citrulline + Ammonia (R00552, EC 3.5.3.6). Catalysed by arginine deiminase: arcA (HKBT1_1053).
- 4-Guanidinobutanamide <=> 4-Guanidinobutanoate. 4-Guanidinobutanamide + H2O <=> 4-Guanidinobutanoate + Ammonia (R03180, EC 3.5.1.4). Catalysed by amidase: amiB2, amiA2, amiC, HKBT1_3339, amiD.
- D-Arginine <=> 5-Guanidino-2-oxopentanoate. D-Arginine + H2O + Oxygen <=> 5-Guanidino-2-oxopentanoate + Ammonia + Hydrogen peroxide (R02923, EC 1.4.3.3). Catalysed by D-amino-acid oxidase: aao.
- Indole <=> L-Tryptophan. L-Serine + Indole <=> L-Tryptophan + H2O (R00674, EC 4.2.1.20). Catalysed by tryptophan synthase alpha chain: trpA; tryptophan synthase beta chain: trpB.
- Pyridoxal phosphate <=> Pyridoxamine phosphate. Pyridoxamine phosphate + H2O + Oxygen <=> Pyridoxal phosphate + Ammonia + Hydrogen peroxide (R00277, EC 1.4.3.5). Catalysed by pyridoxamine 5'-phosphate oxidase: pdxH.
- O-Phospho-L-serine <=> L-Cysteine. O-Phospho-L-serine + Hydrogen sulfide <=> L-Cysteine + Orthophosphate (R07274, EC 2.5.1.47). Catalysed by cysteine synthase: cysK1, HKBT1_3889.
- O-Phospho-L-serine <=> S-Sulfo-L-cysteine. O-Phospho-L-serine + Thiosulfate <=> S-Sulfo-L-cysteine + Orthophosphate (R12092, EC 2.8.5.1). Catalysed by S-sulfo-L-cysteine synthase (3-phospho-L-serine-dependent): cysK2 (HKBT1_0891).
- Tryptamine <=> Indole-3-acetaldehyde. Tryptamine + H2O + Oxygen <=> Indole-3-acetaldehyde + Ammonia + Hydrogen peroxide (R02173, EC 1.4.3.4). Catalysed by monoamine oxidase: aofH.
- Androstenedione <=> Androsta-1,4-diene-3,17-dione. Androstenedione + Acceptor <=> Androsta-1,4-diene-3,17-dione + Reduced acceptor (R09884, EC 1.3.99.4). Catalysed by 3-oxosteroid 1-dehydrogenase: HKBT1_3738.
- Androsta-1,4-diene-3,17-dione <=> 9alpha-Hydroxyandrosta-1,4-diene-3,17-dione. Androsta-1,4-diene-3,17-dione + 2 Reduced ferredoxin + 2 H+ + Oxygen <=> 9alpha-Hydroxyandrosta-1,4-diene-3,17-dione + 2 Oxidized ferredoxin + H2O (R09860, EC 1.14.15.30). Catalysed by 3-ketosteroid 9alpha-monooxygenase subunit A: HKBT1_3727; 3-ketosteroid 9alpha-monooxygenase subunit B: hmp (HKBT1_3773).
- 3-Hydroxy-9,10-secoandrosta-1,3,5(10)-triene-9,17-dione <=> 3,4-Dihydroxy-9,10-secoandrosta-1,3,5(10)-triene-9,17-dione. 3-Hydroxy-9,10-secoandrosta-1,3,5(10)-triene-9,17-dione + Reduced FMN + Oxygen <=> 3,4-Dihydroxy-9,10-secoandrosta-1,3,5(10)-triene-9,17-dione + FMN + H2O (R09819, EC 1.14.14.12). Catalysed by 3-hydroxy-9,10-secoandrosta-1,3,5(10)-triene-9,17-dione monooxygenase: HKBT1_3772; 3-hydroxy-9,10-secoandrosta-1,3,5(10)-triene-9,17-dione monooxygenase reductase component: HKBT1_3769.
- 3,4-Dihydroxy-9,10-secoandrosta-1,3,5(10)-triene-9,17-dione <=> 3-Hydroxy-5,9,17-trioxo-4,5:9,10-disecoandrosta-1(10),2-dien-4-oate. 3,4-Dihydroxy-9,10-secoandrosta-1,3,5(10)-triene-9,17-dione + Oxygen <=> 3-Hydroxy-5,9,17-trioxo-4,5:9,10-disecoandrosta-1(10),2-dien-4-oate (R04597, EC 1.13.11.25). Catalysed by 3,4-dihydroxy-9,10-secoandrosta-1,3,5(10)-triene-9,17-dione 4,5-dioxygenase: bphC (HKBT1_3770).
- 3-Hydroxy-5,9,17-trioxo-4,5:9,10-disecoandrosta-1(10),2-dien-4-oate <=> 3-[(3aS,4S,7aS)-7a-Methyl-1,5-dioxo-octahydro-1H-inden-4-yl]propanoate. 3-Hydroxy-5,9,17-trioxo-4,5:9,10-disecoandrosta-1(10),2-dien-4-oate + H2O <=> 3-[(3aS,4S,7aS)-7a-Methyl-1,5-dioxo-octahydro-1H-inden-4-yl]propanoate + (2Z,4Z)-2-Hydroxyhexa-2,4-dienoate (R09883, EC 3.7.1.17). Catalysed by 4,5:9,10-diseco-3-hydroxy-5,9,17-trioxoandrosta-1(10),2-diene-4-oate hydrolase: bphD (HKBT1_3771).
- 3-[(3aS,4S,7aS)-7a-Methyl-1,5-dioxo-octahydro-1H-inden-4-yl]propanoate <=> 3-[(3aS,4S,7aS)-7a-Methyl-1,5-dioxo-octahydro-1H-inden-4-yl]propanoyl-CoA. ATP + 3-[(3aS,4S,7aS)-7a-Methyl-1,5-dioxo-octahydro-1H-inden-4-yl]propanoate + CoA <=> AMP + Diphosphate + 3-[(3aS,4S,7aS)-7a-Methyl-1,5-dioxo-octahydro-1H-inden-4-yl]propanoyl-CoA (R10769, EC 6.2.1.41). Catalysed by HIP---CoA ligase: fadD3 (HKBT1_3762).
- Thymine <=> Thymidine. Thymidine + Orthophosphate <=> Thymine + 2-Deoxy-D-ribose 1-phosphate (R01570, EC 2.4.2.4). Catalysed by thymidine phosphorylase: deoA (HKBT1_3494).
- dTTP <=> dTMP. dTTP + H2O <=> dTMP + Diphosphate (R11323, EC 3.6.1.9, 3.6.1.-). Catalysed by nucleoside triphosphate diphosphatase: mazG; nucleoside triphosphate pyrophosphatase: maf.
- 7,8-Diaminononanoate <=> 8-Amino-7-(carboxyamino)nonanoate. 7,8-Diaminononanoate + CO2 <=> 8-Amino-7-(carboxyamino)nonanoate (R12933, EC 6.3.3.3). Catalysed by dethiobiotin synthetase: bioD.
- 3-Hydroxypimeloyl-CoA <=> 3-Oxopimeloyl-CoA. 3-Hydroxypimeloyl-CoA + NAD+ <=> 3-Oxopimeloyl-CoA + NADH + H+ (R05305, EC 1.1.1.35). Catalysed by 3-hydroxyacyl-CoA dehydrogenase / enoyl-CoA hydratase / 3-hydroxybutyryl-CoA epimerase: fadB.
- 3-Oxopimeloyl-CoA <=> Glutaryl-CoA. 3-Oxopimeloyl-CoA + CoA <=> Glutaryl-CoA + Acetyl-CoA (R05586, EC 2.3.1.16). Catalysed by acetyl-CoA acyltransferase: ltp1, fadA5, fadA6.
- Biotin <=> Biotinyl-5'-AMP. ATP + Biotin <=> Diphosphate + Biotinyl-5'-AMP (R01074, EC 6.3.4.15). Catalysed by BirA family transcriptional regulator, biotin operon repressor / biotin---[acetyl-CoA-carboxylase] ligase: birA (HKBT1_3457).
- Biotinyl-5'-AMP <=> Holo-[carboxylase]. Biotinyl-5'-AMP + Apo-[carboxylase] <=> AMP + Holo-[carboxylase] (R05145, EC 6.3.4.15). Catalysed by BirA family transcriptional regulator, biotin operon repressor / biotin---[acetyl-CoA-carboxylase] ligase: birA.
- Urea <=> HCO3-. Urea + 2 H2O <=> HCO3- + 2 Ammonia (R13420, EC 3.5.1.5). Catalysed by urease subunit alpha: ureC (HKBT1_1939); urease subunit beta: ureB (HKBT1_1938); urease subunit gamma: ureA (HKBT1_1937).
- HCO3- <=> CO2. HCO3- + H+ <=> CO2 + H2O (R10092, EC 4.2.1.1). Catalysed by carbonic anhydrase: HKBT1_1363, HKBT1_3451, HKBT1_3791.
- ADP-glucose <=> alpha-Maltose 1-phosphate. ADP-glucose + D-Glucose 1-phosphate <=> ADP + alpha-Maltose 1-phosphate (R11530, EC 2.4.1.342). Catalysed by alpha-maltose-1-phosphate synthase: HKBT1_1289.
- alpha-Maltose 1-phosphate <=> Amylose. alpha-Maltose 1-phosphate + Amylose(n) <=> Orthophosphate + Amylose(n+2) (R09994, EC 2.4.99.16). Catalysed by starch synthase (maltosyl-transferring): glgE (HKBT1_1411).
- Starch <=> Dextrin. Starch <=> Dextrin + Maltose (R02112, EC 3.2.1.1). Catalysed by maltose alpha-D-glucosyltransferase / alpha-amylase: treS (HKBT1_0136).
- Maltodextrin <=> Maltose. Maltodextrin + H2O <=> Maltose (R11262, EC 3.2.1.1). Catalysed by maltose alpha-D-glucosyltransferase / alpha-amylase: treS.
- Maltose <=> D-Glucose. Maltose + H2O <=> 2 D-Glucose (R00028, EC 3.2.1.20). Catalysed by alpha-glucosidase: aglA.
- Maltose <=> alpha,alpha-Trehalose (R01557, EC 5.4.99.16). Catalysed by maltose alpha-D-glucosyltransferase / alpha-amylase: treS.
- Maltose <=> D-Glucose. Amylose + n D-Glucose <=> n Maltose (R05196, EC 2.4.1.25). Catalysed by 4-alpha-glucanotransferase: malQ.
- Maltose <=> alpha-Maltose 1-phosphate. ATP + Maltose <=> ADP + alpha-Maltose 1-phosphate (R09945, EC 2.7.1.175). Catalysed by maltokinase: HKBT1_0137.
- 4a-Hydroxytetrahydrobiopterin <=> Dihydrobiopterin. 4a-Hydroxytetrahydrobiopterin <=> Dihydrobiopterin + H2O (R04734, EC 4.2.1.96). Catalysed by 4a-hydroxytetrahydrobiopterin dehydratase: phhB (HKBT1_1236), moaB1 (HKBT1_3267), moaB3 (HKBT1_3505).
- Tetrahydrobiopterin <=> 7,8-Dihydrobiopterin. Tetrahydrobiopterin + NADP+ <=> 7,8-Dihydrobiopterin + NADPH + H+ (R11765, EC 1.5.1.3). Catalysed by dihydrofolate reductase: dfrA.
- Naringenin <=> Naringenin 7-O-beta-D-glucoside. Naringenin 7-O-beta-D-glucoside + H2O <=> Naringenin + beta-D-Glucose (R13081, EC 3.2.1.21). Catalysed by beta-glucosidase: bglS.
- Tyramine <=> 4-Hydroxyphenylacetaldehyde. Tyramine + H2O + Oxygen <=> 4-Hydroxyphenylacetaldehyde + Ammonia + Hydrogen peroxide (R02382, EC 1.4.3.4). Catalysed by monoamine oxidase: aofH.
- Trehalose dimycolate <=> Mycolic acid. Trehalose dimycolate + H2O <=> Mycolic acid + Trehalose monomycolate (R13279). Catalysed by trehalose dimycolate hydrolase: cut3 (HKBT1_3655).
- (S)-4-Hydroxymandelonitrile <=> Dhurrin. Dhurrin + H2O <=> (S)-4-Hydroxymandelonitrile + beta-D-Glucose (R10035, EC 3.2.1.21). Catalysed by beta-glucosidase: bglS.
- Sphinganine <=> Dihydroceramide. Dihydroceramide + H2O <=> Fatty acid + Sphinganine (R06518, EC 3.5.1.23). Catalysed by neutral ceramidase: HKBT1_0704.
- Phytosphingosine <=> Phytoceramide. Phytoceramide + H2O <=> Fatty acid + Phytosphingosine (R06528, EC 3.5.1.23). Catalysed by neutral ceramidase: HKBT1_0704.
- Reduced FMN <=> Dimethylbenzimidazole. Reduced FMN + Oxygen <=> Dimethylbenzimidazole + D-Erythrose 4-phosphate + H2O (R09083, EC 1.13.11.79). Catalysed by 5,6-dimethylbenzimidazole synthase: HKBT1_0323.
- S-(Hydroxymethyl)glutathione <=> S-Formylglutathione. S-(Hydroxymethyl)glutathione + NAD+ <=> S-Formylglutathione + NADH + H+ (R06983, EC 1.1.1.284). Catalysed by S-(hydroxymethyl)glutathione dehydrogenase / alcohol dehydrogenase: adhB.
- Molybdoenzyme molybdenum cofactor <=> Guanylyl molybdenum cofactor. Molybdoenzyme molybdenum cofactor + GTP <=> Guanylyl molybdenum cofactor + Diphosphate (R11581, EC 2.7.7.77). Catalysed by molybdenum cofactor guanylyltransferase: mobA (HKBT1_2591).
- Molybdoenzyme molybdenum cofactor <=> Cytidylyl molybdenum cofactor. Molybdoenzyme molybdenum cofactor + CTP <=> Cytidylyl molybdenum cofactor + Diphosphate (R11582, EC 2.7.7.76). Catalysed by molybdenum cofactor cytidylyltransferase: HKBT1_0387.
- Dopamine <=> 3,4-Dihydroxyphenylacetaldehyde. Dopamine + H2O + Oxygen <=> 3,4-Dihydroxyphenylacetaldehyde + Ammonia + Hydrogen peroxide (R04300, EC 1.4.3.4). Catalysed by monoamine oxidase: aofH.
- Dopamine <=> 3-Methoxytyramine. S-Adenosyl-L-methionine + Dopamine <=> S-Adenosyl-L-homocysteine + 3-Methoxytyramine (R04301, EC 2.1.1.6). Catalysed by catechol O-methyltransferase: HKBT1_1794.
- 3-Methoxytyramine <=> 3-Methoxy-4-hydroxyphenylacetaldehyde. 3-Methoxytyramine + H2O + Oxygen <=> 3-Methoxy-4-hydroxyphenylacetaldehyde + Hydrogen peroxide + Ammonia (R04890, EC 1.4.3.4). Catalysed by monoamine oxidase: aofH.
- Homovanillate <=> 3,4-Dihydroxyphenylacetate. S-Adenosyl-L-methionine + 3,4-Dihydroxyphenylacetate <=> S-Adenosyl-L-homocysteine + Homovanillate (R03304, EC 2.1.1.6). Catalysed by catechol O-methyltransferase: HKBT1_1794.
- 5-Oxoproline <=> L-Glutamate. ATP + 5-Oxoproline + 2 H2O <=> ADP + Orthophosphate + L-Glutamate (R00251, EC 3.5.2.9). Catalysed by 5-oxoprolinase (ATP-hydrolysing): oplA (HKBT1_0283).
- Propanoate <=> Propanoyl-CoA. ATP + Propanoate + CoA <=> AMP + Diphosphate + Propanoyl-CoA (R00925, EC 6.2.1.1). Catalysed by acetyl-CoA synthetase: acs.
- Propanoate <=> Propanoyl phosphate. ATP + Propanoate <=> ADP + Propanoyl phosphate (R01353, EC 2.7.2.1). Catalysed by acetate kinase: ackA.
- D-Tagatose 6-phosphate <=> D-Tagatose 1,6-bisphosphate. D-Tagatose 6-phosphate + ATP <=> D-Tagatose 1,6-bisphosphate + ADP (R03236, EC 2.7.1.11). Catalysed by 6-phosphofructokinase 2: pfkB; ATP-dependent phosphofructokinase / diphosphate-dependent phosphofructokinase: pfkA.
- D-Tagatose 6-phosphate <=> D-Tagatose 1,6-bisphosphate. CTP + D-Tagatose 6-phosphate <=> CDP + D-Tagatose 1,6-bisphosphate (R03237, EC 2.7.1.11). Catalysed by 6-phosphofructokinase 2: pfkB.
- D-Tagatose 6-phosphate <=> D-Tagatose 1,6-bisphosphate. UTP + D-Tagatose 6-phosphate <=> UDP + D-Tagatose 1,6-bisphosphate (R03238, EC 2.7.1.11). Catalysed by 6-phosphofructokinase 2: pfkB.
- D-Tagatose 6-phosphate <=> D-Tagatose 1,6-bisphosphate. ITP + D-Tagatose 6-phosphate <=> IDP + D-Tagatose 1,6-bisphosphate (R03239, EC 2.7.1.11). Catalysed by 6-phosphofructokinase 2: pfkB.
- myo-Inositol 4-phosphate <=> myo-Inositol. myo-Inositol 4-phosphate + H2O <=> myo-Inositol + Orthophosphate (R01186, EC 3.1.3.25). Catalysed by myo-inositol-1(or 4)-monophosphatase: impA, suhB.
- 4-Aminobutyraldehyde <=> 4-Aminobutanoate. 4-Aminobutyraldehyde + NADP+ + H2O <=> 4-Aminobutanoate + NADPH + H+ (R01986, EC 1.2.1.3). Catalysed by aldehyde dehydrogenase (NAD+): HKBT1_0158, HKBT1_0239, aldA.
- 4-Aminobutyraldehyde <=> 4-Aminobutanoate. 4-Aminobutyraldehyde + NAD+ + H2O <=> 4-Aminobutanoate + NADH + H+ (R02549, EC 1.2.1.3). Catalysed by aldehyde dehydrogenase (NAD+): HKBT1_0158, HKBT1_0239, aldA.
- L-Noradrenaline <=> 3,4-Dihydroxymandelaldehyde. L-Noradrenaline + H2O + Oxygen <=> 3,4-Dihydroxymandelaldehyde + Ammonia + Hydrogen peroxide (R02532, EC 1.4.3.4). Catalysed by monoamine oxidase: aofH.
- 3,4-Dihydroxymandelaldehyde <=> L-Adrenaline. L-Adrenaline + H2O + Oxygen <=> 3,4-Dihydroxymandelaldehyde + Methylamine + Hydrogen peroxide (R02919, EC 1.4.3.4). Catalysed by monoamine oxidase: aofH.
- L-Adrenaline <=> L-Metanephrine. S-Adenosyl-L-methionine + L-Adrenaline <=> S-Adenosyl-L-homocysteine + L-Metanephrine (R02920, EC 2.1.1.6). Catalysed by catechol O-methyltransferase: HKBT1_1794.
- L-Metanephrine <=> 3-Methoxy-4-hydroxyphenylglycolaldehyde. L-Metanephrine + H2O + Oxygen <=> 3-Methoxy-4-hydroxyphenylglycolaldehyde + Hydrogen peroxide + Methylamine (R04894, EC 1.4.3.4). Catalysed by monoamine oxidase: aofH.
- 3,4-Dihydroxymandelaldehyde <=> 3,4-Dihydroxyphenylethyleneglycol. 3,4-Dihydroxyphenylethyleneglycol + NAD+ <=> 3,4-Dihydroxymandelaldehyde + NADH + H+ (R04880, EC 1.1.1.1). Catalysed by alcohol dehydrogenase: adh; S-(hydroxymethyl)glutathione dehydrogenase / alcohol dehydrogenase: adhB; alcohol dehydrogenase, propanol-preferring: adhA.
- 3,4-Dihydroxyphenylethyleneglycol <=> 3-Methoxy-4-hydroxyphenylethyleneglycol. S-Adenosyl-L-methionine + 3,4-Dihydroxyphenylethyleneglycol <=> S-Adenosyl-L-homocysteine + 3-Methoxy-4-hydroxyphenylethyleneglycol (R04881, EC 2.1.1.6). Catalysed by catechol O-methyltransferase: HKBT1_1794.
- 3,4-Dihydroxymandelate <=> 3-Methoxy-4-hydroxymandelate. S-Adenosyl-L-methionine + 3,4-Dihydroxymandelate <=> S-Adenosyl-L-homocysteine + 3-Methoxy-4-hydroxymandelate (R04887, EC 2.1.1.6). Catalysed by catechol O-methyltransferase: HKBT1_1794.
- L-Noradrenaline <=> L-Normetanephrine. S-Adenosyl-L-methionine + L-Noradrenaline <=> S-Adenosyl-L-homocysteine + L-Normetanephrine (R02534, EC 2.1.1.6). Catalysed by catechol O-methyltransferase: HKBT1_1794.
- L-Normetanephrine <=> 3-Methoxy-4-hydroxyphenylglycolaldehyde. L-Normetanephrine + H2O + Oxygen <=> 3-Methoxy-4-hydroxyphenylglycolaldehyde + Ammonia + Hydrogen peroxide (R04893, EC 1.4.3.4). Catalysed by monoamine oxidase: aofH.
- L-Glutamate 5-semialdehyde <=> L-Glutamate. L-Glutamate 5-semialdehyde + NAD+ + H2O <=> L-Glutamate + NADH + H+ (R00245, EC 1.2.1.88). Catalysed by 1-pyrroline-5-carboxylate dehydrogenase: rocA.
- 3'-Phosphoadenylyl sulfate <=> Adenylyl sulfate. 3'-Phosphoadenylyl sulfate + H2O <=> Adenylyl sulfate + Orthophosphate (R00508, EC 3.1.3.7). Catalysed by 3'(2'), 5'-bisphosphate nucleotidase: cysQ (HKBT1_2249); bifunctional oligoribonuclease and PAP phosphatase NrnA: HKBT1_2980.
- UDP-L-arabinose <=> UDP-L-arabinofuranose (R09009, EC 5.4.99.9). Catalysed by UDP-galactopyranose mutase: glf.
- sn-Glycerol 3-phosphate <=> Glycerol. sn-Glycerol 3-phosphate + H2O <=> Glycerol + Orthophosphate (R00841, EC 3.1.3.21). Catalysed by glycerol-1-phosphatase: HKBT1_1782.
